AGORA2 Shigella sonnei 53G: Glutathione metabolism
Organism: Shigella sonnei 53G
8 reactions and 13 genes.

reaction | equation | compartment | EC | gene rule | PMID
(5-Glutamyl)-peptide:amino-acid 5-glutamyltransferase | L-3-Cyanoalanine + L-glutamate + H+ ⇌ gamma-Glutamyl-beta-cyanoalanine + H2O | cytosol | 2.3.2.2 | Shigella_sonnei_53G__.RAST.CDS.4087 | -
(5-Glutamyl)-peptide:amino-acid 5-glutamyltransferase | L-3-Cyanoalanine + L-glutamate + 2 H+ → gamma-Glutamyl-3-aminopropiononitrile + CO2 + H2O | cytosol | 2.3.2.2 | Shigella_sonnei_53G__.RAST.CDS.4087 | -
Alanyl Aminopeptidase (Cys-Gly) | L-cysteinylglycine + H2O → L-cysteine + Glycine | cytosol | 3.4.11.1, 3.4.11.2, 3.4.11.23, 3.4.13.-, 3.4.13.18 | Shigella_sonnei_53G__.RAST.CDS.188 or Shigella_sonnei_53G__.RAST.CDS.5073 or (Shigella_sonnei_53G__.RAST.CDS.2858 or Shigella_sonnei_53G__.RAST.CDS.2859) or Shigella_sonnei_53G__.RAST.CDS.987 or Shigella_sonnei_53G__.RAST.CDS.293 or Shigella_sonnei_53G__.RAST.CDS.868 or Shigella_sonnei_53G__.RAST.CDS.2989 or Shigella_sonnei_53G__.RAST.CDS.868 | -
Gamma-Glutamylcysteine Synthetase | ATP + L-cysteine + L-glutamate → ADP + gamma-L-Glutamyl-L-cysteine + H+ + phosphate | cytosol | 6.3.2.2 | Shigella_sonnei_53G__.RAST.CDS.3290 | -
Glutathione Synthetase | ATP + gamma-L-Glutamyl-L-cysteine + Glycine → ADP + Reduced glutathione + H+ + phosphate | cytosol | 6.3.2.3 | Shigella_sonnei_53G__.RAST.CDS.3576 | -
Glutathione Peroxidase | 2 Reduced glutathione + Hydrogen peroxide → Oxidized glutathione + 2 H2O | cytosol | 1.11.1.9 | Shigella_sonnei_53G__.RAST.CDS.1653 | -
glutathione disulfide reductase | 2 Reduced glutathione + NADP+ ⇌ Oxidized glutathione + H+ + NADPH | cytosol | 1.8.1.7 | Shigella_sonnei_53G__.RAST.CDS.4140 | -
Gamma-glutamyltransferase | L-cysteinylglycine + L-glutamate → Reduced glutathione + H2O | cytosol | 2.3.2.2 | Shigella_sonnei_53G__.RAST.CDS.4087 | -